Organism: Nevskia ramosa DSM 11499
Category: Metabolite Pathway / Metabolic
Propagated by homology from SMP0001904

## Summary
The pathway starts with trans-cinnamate interacting with a hydrogen ion, an oxygen molecule, and a NADH through a cinnamate dioxygenase resulting in a NAD and a cis-3-(3-Carboxyethenyl)-3,5-cyclohexadiene-1,2-diol which then interact together through a 2,3-dihydroxy-2,3-dihydrophenylpropionate dehydrogenase resulting in the release of a hydrogen ion, an NADH molecule and a 2,3 dihydroxy-trans-cinnamate. The second way by which the 2,3 dihydroxy-trans-cinnamate is acquired is through a 3-hydroxy-trans-cinnamate interacting with a hydrogen ion, a NADH and an oxygen molecule through a 3-(3-hydroxyphenyl)propionate 2-hydroxylase resulting in the release of a NAD molecule, a water molecule and a 2,3-dihydroxy-trans-cinnamate. The compound 2,3 dihydroxy-trans-cinnamate then interacts with an oxygen molecule through a 2,3-dihydroxyphenylpropionate 1,2-dioxygenase resulting in a hydrogen ion and a 2-hydroxy-6-oxonona-2,4,7-triene-1,9-dioate. The latter compound then interacts with a water molecule through a 2-hydroxy-6-oxononatrienedioate hydrolase resulting in a release of a hydrogen ion, a fumarate molecule and (2Z)-2-hydroxypenta-2,4-dienoate. The latter compound reacts spontaneously to isomerize into a 2-oxopent-4-enoate. This compound is then hydrated through a 2-oxopent-4-enoate hydratase resulting in a 4-hydroxy-2-oxopentanoate. This compound then interacts with a 4-hydroxy-2-ketovalerate aldolase resulting in the release of a pyruvate, and an acetaldehyde. The acetaldehyde then interacts with a coenzyme A and a NAD molecule through a acetaldehyde dehydrogenase resulting in a hydrogen ion, a NADH and an acetyl-coa which can be incorporated into the TCA cycle

Pathway: 2-Oxopent-4-enoate Metabolism (SMP0466647)